A KEGG organism pathway
Organism: Mycobacterium intracellulare subsp. chimaera (Prokaryotes > Bacteria > Actinomycetota > Mycobacterium)
Genes are placed on KEGG's reference pathway by orthology. The organism may not use every step.

## Reactions
- L-Tyrosine <=> 3-(4-Hydroxyphenyl)pyruvate. L-Tyrosine + 2-Oxoglutarate <=> 3-(4-Hydroxyphenyl)pyruvate + L-Glutamate (R00734, EC 2.6.1.9). Catalysed by histidinol-phosphate aminotransferase: AN480_01305, AN480_11355, AN480_15770.
- Homogentisate => 4-Maleylacetoacetate. Homogentisate + Oxygen <=> 4-Maleylacetoacetate (R02519, EC 1.13.11.5). Catalysed by homogentisate 1,2-dioxygenase: AN480_20375.
- 3,4-Dihydroxyphenylacetaldehyde => 3,4-Dihydroxyphenylacetate. 3,4-Dihydroxyphenylacetaldehyde + NAD+ + H2O <=> 3,4-Dihydroxyphenylacetate + NADH + H+ (R03300, EC 1.2.1.39). Catalysed by phenylacetaldehyde dehydrogenase: AN480_10755, AN480_13655.
- 3,4-Dihydroxyphenylacetate => Homovanillate. S-Adenosyl-L-methionine + 3,4-Dihydroxyphenylacetate <=> S-Adenosyl-L-homocysteine + Homovanillate (R03304, EC 2.1.1.6). Catalysed by catechol O-methyltransferase: AN480_15215.
- Tyramine => 4-Hydroxyphenylacetaldehyde. Tyramine + H2O + Oxygen <=> 4-Hydroxyphenylacetaldehyde + Ammonia + Hydrogen peroxide (R02382, EC 1.4.3.4). Catalysed by monoamine oxidase: AN480_06895, AN480_20545.
- 4-Hydroxyphenylacetaldehyde <=> 4-Hydroxyphenylacetate. 4-Hydroxyphenylacetaldehyde + NAD+ + H2O <=> 4-Hydroxyphenylacetate + NADH + H+ (R02695, EC 1.2.1.39). Catalysed by phenylacetaldehyde dehydrogenase: AN480_10755, AN480_13655.
- 2,4-Dihydroxyhept-2-enedioate => Succinate semialdehyde. Succinate semialdehyde + Pyruvate <=> 2,4-Dihydroxyhept-2-enedioate (R01647, EC 4.1.2.52). Catalysed by 4-hydroxy-2-oxoheptanedioate aldolase: AN480_09930, AN480_25675.
- Succinate semialdehyde => Succinate. Succinate semialdehyde + NAD+ + H2O <=> Succinate + NADH + H+ (R00713, EC 1.2.1.16). Catalysed by succinate-semialdehyde dehydrogenase / glutarate-semialdehyde dehydrogenase: AN480_15165, AN480_25220.
- Succinate semialdehyde => Succinate. Succinate semialdehyde + NADP+ + H2O <=> Succinate + NADPH + H+ (R00714, EC 1.2.1.16, 1.2.1.79). Catalysed by succinate-semialdehyde dehydrogenase / glutarate-semialdehyde dehydrogenase: AN480_15165, AN480_25220.
- Dopamine => 3,4-Dihydroxyphenylacetaldehyde. Dopamine + H2O + Oxygen <=> 3,4-Dihydroxyphenylacetaldehyde + Ammonia + Hydrogen peroxide (R04300, EC 1.4.3.4). Catalysed by monoamine oxidase: AN480_06895, AN480_20545.
- Dopamine => 3-Methoxytyramine. S-Adenosyl-L-methionine + Dopamine <=> S-Adenosyl-L-homocysteine + 3-Methoxytyramine (R04301, EC 2.1.1.6). Catalysed by catechol O-methyltransferase: AN480_15215.
- 3-Methoxytyramine => 3-Methoxy-4-hydroxyphenylacetaldehyde. 3-Methoxytyramine + H2O + Oxygen <=> 3-Methoxy-4-hydroxyphenylacetaldehyde + Hydrogen peroxide + Ammonia (R04890, EC 1.4.3.4). Catalysed by monoamine oxidase: AN480_06895, AN480_20545.
- L-Noradrenaline => 3,4-Dihydroxymandelaldehyde. L-Noradrenaline + H2O + Oxygen <=> 3,4-Dihydroxymandelaldehyde + Ammonia + Hydrogen peroxide (R02532, EC 1.4.3.4). Catalysed by monoamine oxidase: AN480_06895, AN480_20545.
- 3,4-Dihydroxymandelate <=> 3-Methoxy-4-hydroxymandelate. S-Adenosyl-L-methionine + 3,4-Dihydroxymandelate <=> S-Adenosyl-L-homocysteine + 3-Methoxy-4-hydroxymandelate (R04887, EC 2.1.1.6). Catalysed by catechol O-methyltransferase: AN480_15215.
- L-Noradrenaline => L-Normetanephrine. S-Adenosyl-L-methionine + L-Noradrenaline <=> S-Adenosyl-L-homocysteine + L-Normetanephrine (R02534, EC 2.1.1.6). Catalysed by catechol O-methyltransferase: AN480_15215.
- L-Normetanephrine => 3-Methoxy-4-hydroxyphenylglycolaldehyde. L-Normetanephrine + H2O + Oxygen <=> 3-Methoxy-4-hydroxyphenylglycolaldehyde + Ammonia + Hydrogen peroxide (R04893, EC 1.4.3.4). Catalysed by monoamine oxidase: AN480_06895, AN480_20545.
- L-Adrenaline => 3,4-Dihydroxymandelaldehyde. L-Adrenaline + H2O + Oxygen <=> 3,4-Dihydroxymandelaldehyde + Methylamine + Hydrogen peroxide (R02919, EC 1.4.3.4). Catalysed by monoamine oxidase: AN480_06895, AN480_20545.
- L-Adrenaline => L-Metanephrine. S-Adenosyl-L-methionine + L-Adrenaline <=> S-Adenosyl-L-homocysteine + L-Metanephrine (R02920, EC 2.1.1.6). Catalysed by catechol O-methyltransferase: AN480_15215.
- L-Metanephrine => 3-Methoxy-4-hydroxyphenylglycolaldehyde. L-Metanephrine + H2O + Oxygen <=> 3-Methoxy-4-hydroxyphenylglycolaldehyde + Hydrogen peroxide + Methylamine (R04894, EC 1.4.3.4). Catalysed by monoamine oxidase: AN480_06895, AN480_20545.
- 3,4-Dihydroxyphenylethyleneglycol <=> 3,4-Dihydroxymandelaldehyde. 3,4-Dihydroxyphenylethyleneglycol + NAD+ <=> 3,4-Dihydroxymandelaldehyde + NADH + H+ (R04880, EC 1.1.1.1). Catalysed by alcohol dehydrogenase: AN480_04220; S-(hydroxymethyl)glutathione dehydrogenase / alcohol dehydrogenase: AN480_02985, AN480_10860, AN480_23350; alcohol dehydrogenase, propanol-preferring: AN480_14130.
- 3,4-Dihydroxyphenylethyleneglycol => 3-Methoxy-4-hydroxyphenylethyleneglycol. S-Adenosyl-L-methionine + 3,4-Dihydroxyphenylethyleneglycol <=> S-Adenosyl-L-homocysteine + 3-Methoxy-4-hydroxyphenylethyleneglycol (R04881, EC 2.1.1.6). Catalysed by catechol O-methyltransferase: AN480_15215.

The pathway described above: Tyrosine metabolism - Mycobacterium intracellulare subsp. chimaera
KEGG pathway mchi00350
Class: Metabolism > Amino acid metabolism
